Galactose metabolism in Lentilactobacillus buchneri DSM 20057
Subsystem of Lactobacillus buchneri DSM 20057 (Tjmoutinho/Lactobacillus), a genome-scale metabolic model of Lentilactobacillus buchneri DSM 20057. It holds 13 reactions and 11 genes.
The model file names no subsystems; reactions are grouped by the subsystem or pathway that their identifiers have in BiGG, VMH, KEGG or MetaCyc, so a group may be only a fragment of its pathway.

1. UDPglucose 4-epimerase, EC 5.1.3.2
   UDP-glucose <=> UDP-galactose  (cytosol)
   Genes: 1423728_._3_._peg_._1169

2. UTP:alpha-D-galactose-1-phosphate uridylyltransferase, EC 2.7.7.10
   UTP + D-Galactose 1-phosphate <=> PPi + UDP-galactose  (cytosol)
   Genes: 1423728_._3_._peg_._1170 or 1423728_._3_._peg_._630

3. D-Galactose 6-phosphate ketol-isomerase, EC 5.3.1.26
   6-Phospho-D-galactose <=> D-Tagatose 6-phosphate  (cytosol)
   Genes: 1423728_._3_._peg_._1775 or 1423728_._3_._peg_._738

4. UTP:D-Tagatose 6-phosphate 1-phosphotransferase, EC 2.7.1.11
   UTP + D-Tagatose 6-phosphate <=> UDP + H+ + D-Tagatose 1,6-biphosphate  (cytosol)
   Genes: 1423728_._3_._peg_._2185 or 1423728_._3_._peg_._2407

5. CTP:D-Tagatose 6-phosphate 1-phosphotransferase, EC 2.7.1.11
   CTP + D-Tagatose 6-phosphate <=> H+ + CDP + D-Tagatose 1,6-biphosphate  (cytosol)
   Genes: 1423728_._3_._peg_._2185 or 1423728_._3_._peg_._2407

6. ATP:D-tagatose-6-phosphate 1-phosphotransferase, EC 2.7.1.11, 2.7.1.144, 2.7.1.56
   ATP + D-Tagatose 6-phosphate <=> ADP + H+ + D-Tagatose 1,6-biphosphate  (cytosol)
   Genes: (1423728_._3_._peg_._2185 or 1423728_._3_._peg_._2407) or 1423728_._3_._peg_._1168

7. ITP:D-Tagatose 6-phosphate 1-phosphotransferase, EC 2.7.1.11
   ITP + D-Tagatose 6-phosphate <=> H+ + IDP + D-Tagatose 1,6-biphosphate  (cytosol)
   Genes: 1423728_._3_._peg_._2185 or 1423728_._3_._peg_._2407

8. a-galactosidase (stachyose), EC 3.2.1.22
   H2O + Stachyose => Galactose + Melitose  (cytosol)
   Genes: 1423728_._3_._peg_._1326 or 1423728_._3_._peg_._1571

9. melibiose galactohydrolase, EC 3.2.1.22
   H2O + Melibiose <=> D-Glucose + Galactose  (cytosol)
   Genes: 1423728_._3_._peg_._1326 or 1423728_._3_._peg_._1571

10. ATP:D-galactose 1-phosphotransferase, EC 2.7.1.6
   ATP + Galactose <=> ADP + H+ + D-Galactose 1-phosphate  (cytosol)
   Genes: 1423728_._3_._peg_._1168

11. Raffinose galactohydrolase, EC 3.2.1.22
   H2O + Melitose => Sucrose + Galactose  (cytosol)
   Genes: 1423728_._3_._peg_._1326 or 1423728_._3_._peg_._1571

12. sucrose glucohydrolase, EC 3.2.1.10, 3.2.1.20, 3.2.1.48
   H2O + Sucrose => D-Glucose + D-Fructose  (cytosol)
   Genes: 1423728_._3_._peg_._441

13. rxn03838, EC 3.2.1.22
   H2O + Manninotriose => Galactose + Melibiose  (cytosol)
   Genes: 1423728_._3_._peg_._1326 or 1423728_._3_._peg_._1571

Genes: 1423728_._3_._peg_._2185, 1423728_._3_._peg_._2407, 1423728_._3_._peg_._1168, 1423728_._3_._peg_._1169, 1423728_._3_._peg_._441, 1423728_._3_._peg_._1775, 1423728_._3_._peg_._738, 1423728_._3_._peg_._1326, 1423728_._3_._peg_._1571, 1423728_._3_._peg_._1170, 1423728_._3_._peg_._630